Path2Models BMID000000142708: Glycerophospholipid metabolism
Organism: Oligotropha carboxidovorans (strain ATCC 49405 / DSM 1227 / OM5)
19 reactions and 25 genes.
The model assigns no subsystems; reactions are grouped by the KEGG pathway of their KEGG reaction, so a group may be only a fragment of its pathway. Arrows are two-way because the pipeline did not curate directions.

reaction | equation | compartment | EC | gene rule | PMID
MNXR58187_i: CDP-diacylglycerol:L-serine 3-phosphatidyltransferase | H(+) + CMP + 3-sn-phosphatidyl-L-serine <-> a CDP-diacylglycerol + L-serine | intracellular | 2.7.8.8 | OCA5_c15470 or MetaCyc_GJPZ_1547_MONOMER | -
MNXR26340_i: CDP-diacylglycerol:choline O-phosphatidyltransferase | H(+) + a 1,2-diacyl-sn-glycero-3-phosphocholine + CMP <-> a CDP-diacylglycerol + choline | intracellular | 2.7.8.24 | OCA5_c18300 or MetaCyc_GJPZ_1830_MONOMER | -
MNXR5890_i: CTP:phosphatidate cytidyltransferase | H(+) + diphosphate(3-) + a CDP-diacylglycerol <-> H(+) + a 1,2-diacylglycerol-3-phosphate + CTP(3-) | intracellular | 2.7.7.41 | OCA5_c20630 or MetaCyc_GJPZ_2063_MONOMER | -
MNXR7806_i: acyl-CoA:1-acyl-sn-glycerol-3-phosphate 2-O-acyltransferase | a 1,2-diacylglycerol-3-phosphate + CoA <-> 1-acyl-sn-glycerol 3-phosphate + acyl-CoA | intracellular | 2.3.1.51 | OCA5_c09310 or OCA5_c31830 | -
MNXR6027_i: acyl-CoA:sn-glycerol-3-phosphate 1-O-acyltransferase | CoA + 1-acyl-sn-glycerol 3-phosphate <-> acyl-CoA + sn-glycerol 3-phosphate(2-) | intracellular | 2.3.1.15 | OCA5_c21430 or OCA5_c22230 or MetaCyc_GJPZ_2223_MONOMER | -
MNXR2438_i: sn-Glycerol-3-phosphate:NAD+ 2-oxidoreductase | H(+) + NADH(2-) + glycerone phosphate <-> sn-glycerol 3-phosphate(2-) + NAD(+) | intracellular | 1.1.1.261, 1.1.1.8, 1.1.1.94 | OCA5_c01970 | -
MNXR2439_i: sn-Glycerol-3-phosphate:NADP+ 2-oxidoreductase | H(+) + NADPH + glycerone phosphate <-> NADP(+) + sn-glycerol 3-phosphate(2-) | intracellular | 1.1.1.261, 1.1.1.94 | OCA5_c01970 or MetaCyc_GJPZ_197_MONOMER | -
MNXR55514_i: sn-Glycerol-3-phosphate:(acceptor) 2-oxidoreductase | H(+) + sn-glycerol 3-phosphate(2-) + FAD <-> H(+) + FADH2 + glycerone phosphate | intracellular | 1.1.5.3, 1.1.99.5 | OCA5_c13880 | -
MNXR1099_i: CDP-diacylglycerol:sn-glycerol-3-phosphate 3-phosphatidyltransferase | H(+) + CMP + 3-(3-sn-phosphatidyl)-sn-glycerol 1-phosphate <-> a CDP-diacylglycerol + sn-glycerol 3-phosphate(2-) | intracellular | 2.7.8.5 | OCA5_c09000 or OCA5_c16990 or MetaCyc_GJPZ_900_MONOMER | -
MNXR56093_i: Phosphatidylglycerophosphate phosphohydrolase | H2O + 3-(3-sn-phosphatidyl)-sn-glycerol 1-phosphate <-> sn-glycerol 3-phosphate(2-) + phosphate | intracellular | 3.1.3.27 | - | -
MNXR57369_i: L-1-phosphatidylethanolamine:L-serine phosphatidyltransferase | ethanolamine + 3-sn-phosphatidyl-L-serine <-> sn-glycero-3-phosphoethanolamine zwitterion + L-serine | intracellular | 2.7.8.29 | OCA5_c15460 | -
MNXR56242_i: 1-Acyl-sn-glycero-3-phosphoethanolamine aldehydohydrolase | H2O + 1-acyl-sn-glycero-3-phosphoethanolamine <-> H(+) + sn-glycero-3-phosphoethanolamine zwitterion + fatty acid anion | intracellular | 3.1.1.5 | OCA5_c30120 | -
MNXR5602_i: L-2-Lysophosphatidylethanolamine aldehydohydrolase | H2O + 2-acyl-sn-glycero-3-phosphoethanolamine <-> sn-glycero-3-phosphoethanolamine zwitterion + fatty acid anion | intracellular | 3.1.1.5 | OCA5_c30120 | -
MNXR56382_i: R02744 | H2O + 2-acylglycerophosphocholine <-> H(+) + L-alpha-glycerophosphocholine + fatty acid anion | intracellular | 3.1.1.5 | OCA5_c30120 or MetaCyc_GJPZ_3010_MONOMER | -
MNXR54747_i: 1-Acyl-sn-glycero-3-phosphocholine acylhydrolase | H2O + 1-acylglycerophosphocholine <-> L-alpha-glycerophosphocholine + fatty acid anion | intracellular | 3.1.1.4, 3.1.1.5 | OCA5_c30120 | -
MNXR56304_i: Phsophatidyl-L-serine carboxy-lyase | H(+) + 3-sn-phosphatidyl-L-serine <-> CO(2) + sn-glycero-3-phosphoethanolamine zwitterion | intracellular | 4.1.1.65 | OCA5_c15460 or MetaCyc_GJPZ_1546_MONOMER | -
MNXR56801_i: S-Adenosyl-L-methionine:phosphatidylethanolamine N-methyltransferase | H(+) + S-adenosyl-L-homocysteine + phosphatidyl-N-methylethanolamine <-> S-adenosyl-L-methionine + sn-glycero-3-phosphoethanolamine zwitterion | intracellular | 2.1.1.17 | OCA5_c01120 or OCA5_c27610 or MetaCyc_GJPZ_2632_MONOMER or MetaCyc_GJPZ_2761_MONOMER | -
MNXR35594_i: S-Adenosyl-L-methionine:phosphatidyl-N-dimethylethanolamine N-methyltransferase | H(+) + a 1,2-diacyl-sn-glycero-3-phosphocholine + S-adenosyl-L-homocysteine <-> S-adenosyl-L-methionine + phosphatidyl-N,N-dimethylethanolamine | intracellular | 2.1.1.16, 2.1.1.71 | OCA5_c01120 or OCA5_c27610 or MetaCyc_GJPZ_2761_MONOMER | -
MNXR48573_i: S-Adenosyl-L-methionine:phosphatidyl-N-methylethanolamine N-methyltransferase | H(+) + S-adenosyl-L-homocysteine + phosphatidyl-N,N-dimethylethanolamine <-> S-adenosyl-L-methionine + phosphatidyl-N-methylethanolamine | intracellular | 2.1.1.16, 2.1.1.71 | OCA5_c01120 or OCA5_c27610 or MetaCyc_GJPZ_2761_MONOMER | -

Genes: OCA5_c15470, MetaCyc_GJPZ_1547_MONOMER, OCA5_c09310, OCA5_c31830, OCA5_c21430, OCA5_c22230, MetaCyc_GJPZ_2223_MONOMER, OCA5_c18300, MetaCyc_GJPZ_1830_MONOMER, OCA5_c01970, MetaCyc_GJPZ_197_MONOMER, OCA5_c13880, OCA5_c30120, OCA5_c20630, MetaCyc_GJPZ_2063_MONOMER, MetaCyc_GJPZ_3010_MONOMER, OCA5_c15460, MetaCyc_GJPZ_1546_MONOMER, OCA5_c01120, OCA5_c27610, MetaCyc_GJPZ_2761_MONOMER, MetaCyc_GJPZ_2632_MONOMER, OCA5_c09000, OCA5_c16990, MetaCyc_GJPZ_900_MONOMER